Methane metabolism in an organism or community that the file does not name
Subsystem of S81_minglc_871_04-11-2021 (andreas-wagner-uzh/community-assembly-2022), a genome-scale metabolic model of an organism or community that the file does not name. It holds 9 reactions.
The model file names no subsystems; reactions are grouped by the subsystem or pathway that their identifiers have in BiGG, VMH, KEGG or MetaCyc, so a group may be only a fragment of its pathway.

reaction | equation | compartment | EC | gene rule | PMID
R05789: (R)-2-phospho-3-sulfolactate phosphohydrolase | H2O + (2R)-Phosphosulfolactate ⇌ Phosphate + (2R)-3-Sulfolactate | cytosol | - | - | -
R03025: Hydrogen:(acceptor) oxidoreductase | H2 + Coenzyme F420 ⇌ Reduced coenzyme F420 | cytosol | - | - | -
R01142: Methane,NADH:oxygen oxidoreductase (hydroxylating) | NADH + O2 + H+ + Methane → H2O + NAD + meoh | cytosol | - | - | -
R00608: Methanol:oxygen oxidereductase | O2 + meoh → H2O2 + Formaldehyde | cytosol | - | - | -
R03464: 5,10-Methenyltetrahydromethanopterin 10-hydrolase (decyclizing) | H2O + 5,10-Methenyltetrahydromethanopterin ⇌ H+ + 5-Formyl-H4MPT | cytosol | - | - | -
R03390: Formylmethanofuran:5,6,7,8-tetrahydromethanopterin | Formylmethanofuran + H4MPT ⇌ Methanofuran + 5-Formyl-H4MPT | cytosol | - | - | -
R05339: rxn03644 | D-arabino-6-Phospho-hex-3-ulose ⇌ D-fructose-6-phosphate | cytosol | - | - | -
R08060: rxn07849 | H2O + Formylmethanofuran → for + Methanofuran | cytosol | - | - | -
R00134: Formate:NADP+ oxidoreductase | NADPH + CO2 + H+ → NADP + for | cytosol | - | - | -